One subsystem of AGORA2 Bacteroides cellulosilyticus CL02T12C19, a genome-scale metabolic model of Bacteroides cellulosilyticus CL02T12C19, version 2.01: 3 reactions and 3 genes.

1. 2-Aminoadipate 6-semialdehyde, EC 1.2.1.31, 1.4.1.18
   L-allysine -> H2O + H+ + 1-piperideine-6-carboxylate  (cytosol)
   Genes: WP_007217912.1

2. acetyl-CoA:pseudotropine O-acetyltransferase
   Acetyl-CoA + Pseudotropine <-> Acetylpseudotropine + CoA  (cytosol)
   Genes: HMPREF1062_RS27785 or INE78_RS02100 [WP_007211933.1]

3. acyl-CoA:pseudotropine O-acyltransferase
   Acyl coenzyme A + Pseudotropine <-> CoA + H+ + O-Acylpseudotropine  (cytosol)
   Genes: HMPREF1062_RS27785 or INE78_RS02100 [WP_007211933.1]

Subsystem: Tropane, piperidine and pyridine alkaloid biosynthesis